# Biosynthesis of various plant secondary metabolites - Allobosea sp. RAC05
KEGG pathway bos00999
Organism: Allobosea sp. RAC05 (Prokaryotes > Bacteria > Alphaproteobacteria > Allobosea)
Genes are placed on KEGG's reference pathway by orthology. The organism may not use every step.
Class: Metabolism > Biosynthesis of other secondary metabolites

Reactions
  L-Methionine => S-Adenosyl-L-methionine. Orthophosphate + Diphosphate + S-Adenosyl-L-methionine <=> ATP + L-Methionine + H2O (R00177, EC 2.5.1.6). Catalysed by S-adenosylmethionine synthetase: metK (BSY19_326).
  cis-beta-D-Glucosyl-2-hydroxycinnamate => cis-2-Hydroxycinnamate. cis-beta-D-Glucosyl-2-hydroxycinnamate + H2O <=> cis-2-Hydroxycinnamate + D-Glucose (R04998, EC 3.2.1.21). Catalysed by beta-glucosidase: BSY19_3569.
  3-Dehydroshikimate => 3,5-Dehydroshikimate. 3-Dehydroshikimate + NADP+ <=> 3,5-Dehydroshikimate + NADPH + H+ (R12885, EC 1.1.1.25). Catalysed by shikimate dehydrogenase: aroE (BSY19_304).
